Cardiolipin Biosynthesis CL(i-12:0/18:2(9Z,11Z)/i-15:0/a-13:0) (SMP0049285, PW050193)

Organism: Homo sapiens
Category: Disease

Summary:
Cardiolipin (CL) is an important component of the inner mitochondrial membrane where it constitutes about 20% of the total lipid composition. It is essential for the optimal function of numerous enzymes that are involved in mitochondrial energy metabolism. (Wikipedia) Cardiolipin biosynthesis occurs mainly in the mitochondria, but there also exists an alternative synthesis route for CDP-diacylglycerol that takes place in the endoplasmic reticulum. This second route may supplement this pathway. All membrane-localized enzymes are coloured dark green in the image. First, dihydroxyacetone phosphate (or glycerone phosphate) from glycolysis is used by the cytosolic enzyme glycerol-3-phosphate dehydrogenase [NAD(+)] to synthesize sn-glycerol 3-phosphate. Second, the mitochondrial outer membrane enzyme glycerol-3-phosphate acyltransferase esterifies an acyl-group to the sn-1 position of sn-glycerol 3-phosphate to form 1-acyl-sn-glycerol 3-phosphate (lysophosphatidic acid or LPA). Third, the enzyme 1-acyl-sn-glycerol-3-phosphate acyltransferase converts LPA into phosphatidic acid (PA or 1,2-diacyl-sn-glycerol 3-phosphate) by esterifying an acyl-group to the sn-2 position of the glycerol backbone. PA is then transferred to the inner mitochondrial membrane to continue cardiolipin synthesis. Fourth, magnesium-dependent phosphatidate cytidylyltransferase catalyzes the conversion of PA into CDP-diacylglycerol. Fifth, CDP-diacylglycerol--glycerol-3-phosphate 3-phosphatidyltransferase synthesizes phosphatidylglycerophosphate (PGP). Sixth, phosphatidylglycerophosphatase and protein-tyrosine phosphatase dephosphorylates PGP to form phosphatidylglycerol (PG). Last, cardiolipin synthase catalyzes the synthesis of cardiolipin by transferring a phosphatidyl group from a second CDP-diacylglycerol to PG. It requires a divalent metal cation cofactor. Newly synthesized cardiolipins undergo remodeling, a process carried out by the enzyme tafazzin. A mutated tafazzin gene disrupts this post-synthetic remodeling and causes Barth syndrome (BTHS), an X-linked human disease (PMID: 16973164). BTHS patients seem to lack acyl specificity and consequently, many potential cardiolipin species can exist (PMID: 16226238).

Reactions:
1. NADH + Dihydroxyacetone phosphate + Hydrogen Ion => NAD + Glycerol 3-phosphate; catalyst: Glycerol-3-phosphate dehydrogenase [NAD(+)], cytoplasmic (GPD1)
2. Isododecanoyl-CoA + Glycerol 3-phosphate => Coenzyme A + LPA(i-12:0/0:0); catalyst: Glycerol-3-phosphate acyltransferase 1, mitochondrial (GPAM)
3. LPA(i-12:0/0:0) + (9Z,11Z)-Octadecadienoyl-CoA => Coenzyme A + PA(i-12:0/18:2(9Z,11Z)); catalyst: 1-acyl-sn-glycerol-3-phosphate acyltransferase epsilon (AGPAT5)
4. Cytidine triphosphate + PA(i-12:0/18:2(9Z,11Z)) => CDP-DG(i-12:0/18:2(9Z,11Z)) + Pyrophosphate; catalyst: Phosphatidate cytidylyltransferase 2 (CDS2); EC 2.7.7.41
5. CDP-DG(i-12:0/18:2(9Z,11Z)) + Glycerol 3-phosphate => Cytidine monophosphate + PGP(i-12:0/18:2(9Z,11Z)); catalyst: CDP-diacylglycerol--glycerol-3-phosphate 3-phosphatidyltransferase, mitochondrial (PGS1); EC 2.7.8.5
6. PGP(i-12:0/18:2(9Z,11Z)) + Water => PG(i-12:0/18:2(9Z,11Z)) + Phosphate; catalyst: Phosphatidylglycerophosphatase and protein-tyrosine phosphatase 1 (PTPMT1)
7. CDP-DG(i-15:0/a-13:0) + PG(i-12:0/18:2(9Z,11Z)) => Cytidine monophosphate + CL(i-12:0/18:2(9Z,11Z)/i-15:0/a-13:0); catalyst: Cardiolipin synthase (CRLS1)

Linked pathways:
Glycolysis via Dihydroxyacetone phosphate

Proteins:
Phosphatidate cytidylyltransferase 2 (CDS2, O95674); Cardiolipin synthase (CRLS1, Q9UJA2); CDP-diacylglycerol--glycerol-3-phosphate 3-phosphatidyltransferase, mitochondrial (PGS1, Q32NB8); Glycerol-3-phosphate acyltransferase 1, mitochondrial (GPAM, Q9HCL2); Glycerol-3-phosphate dehydrogenase [NAD(+)], cytoplasmic (GPD1, P21695); Phosphatidylglycerophosphatase and protein-tyrosine phosphatase 1 (PTPMT1, Q8WUK0); 1-acyl-sn-glycerol-3-phosphate acyltransferase epsilon (AGPAT5, Q9NUQ2)

Metabolites:
(9Z,11Z)-Octadecadienoyl-CoA; CDP-DG(i-12:0/18:2(9Z,11Z)); CDP-DG(i-15:0/a-13:0); CL(i-12:0/18:2(9Z,11Z)/i-15:0/a-13:0); Coenzyme A; Cytidine monophosphate; Cytidine triphosphate; Dihydroxyacetone phosphate; Glycerol 3-phosphate; Hydrogen Ion; Isododecanoyl-CoA; LPA(i-12:0/0:0); NAD; NADH; PA(i-12:0/18:2(9Z,11Z)); PG(i-12:0/18:2(9Z,11Z)); PGP(i-12:0/18:2(9Z,11Z)); Phosphate; Pyrophosphate; Water

References:
PMID 16678169, PMID 21173190, PMID 22409430, PMID 18238778, PMID 16460752, PMID 24549054, PMID 7772607, PMID 14702039, PMID 17974005